Organism: Homo sapiens
Category: Metabolic

Summary
A triglyceride (TG, triacylglycerol, TAG, or triacylglyceride) is an ester derived from glycerol and three fatty acids. Triglycerides are the main constituents of body fat in humans and other animals, as well as vegetable fat. They are also present in the blood to enable the bidirectional transference of adipose fat and blood glucose from the liver, and are a major component of human skin oils. (Wikipedia) De novo biosynthesis of triglycerides is also known as the phosphatidic acid pathway, and it is mainly associated with the liver and adipose tissue. All membrane-localized enzymes are coloured dark green in the image. First, dihydroxyacetone phosphate (or glycerone phosphate) from glycolysis is used by the cytosolic enzyme glycerol-3-phosphate dehydrogenase [NAD(+)] to synthesize sn-glycerol 3-phosphate. Second, the mitochondrial outer membrane enzyme glycerol-3-phosphate acyltransferase esterifies an acyl-group to the sn-1 position of sn-glycerol 3-phosphate to form 1-acyl-sn-glycerol 3-phosphate (lysophosphatidic acid or LPA). The next three steps are localized to the endoplasmic reticulum membrane. The enzyme 1-acyl-sn-glycerol-3-phosphate acyltransferase converts LPA into phosphatidic acid (1,2-diacyl-sn-glycerol 3-phosphate) by esterifying an acyl-group to the sn-2 position of the glycerol backbone. Next, magnesium-dependent phosphatidate phosphatase catalyzes the conversion of phosphatidic acid into diacylglycerol. Last, the enzyme diacylglycerol O-acyltransferase synthesizes triacylglycerol from diacylglycerol and a fatty acyl-CoA.

Steps
1. NADH + Dihydroxyacetone phosphate + Hydrogen Ion => NAD + Glycerol 3-phosphate; catalyst: Glycerol-3-phosphate dehydrogenase [NAD(+)], cytoplasmic (GPD1)
2. Heneicosanoyl-CoA + Glycerol 3-phosphate => Coenzyme A + LPA(21:0/0:0); catalyst: Glycerol-3-phosphate acyltransferase 1, mitochondrial (GPAM)
3. LPA(21:0/0:0) + Isotetradecanoyl-CoA => Coenzyme A + PA(21:0/i-14:0); catalyst: 1-acyl-sn-glycerol-3-phosphate acyltransferase alpha (AGPAT1)
4. Water + PA(21:0/i-14:0) => DG(21:0/i-14:0/0:0) + Phosphate; catalyst: Phosphatidate phosphatase LPIN1 (LPIN1)
5. Isoeicosanoyl-CoA + DG(21:0/i-14:0/0:0) => Coenzyme A + TG(21:0/i-14:0/i-20:0); catalyst: Diacylglycerol O-acyltransferase 1 (DGAT1)

Linked pathways
Glycolysis via Dihydroxyacetone phosphate

Proteins
Glycerol-3-phosphate acyltransferase 1, mitochondrial (GPAM, Q9HCL2); Glycerol-3-phosphate dehydrogenase [NAD(+)], cytoplasmic (GPD1, P21695); 1-acyl-sn-glycerol-3-phosphate acyltransferase alpha (AGPAT1, Q99943); Diacylglycerol O-acyltransferase 1 (DGAT1, O75907); Phosphatidate phosphatase LPIN1 (LPIN1, Q14693)

Metabolites
Coenzyme A; DG(21:0/i-14:0/0:0); Dihydroxyacetone phosphate; Glycerol 3-phosphate; Heneicosanoyl-CoA; Hydrogen Ion; Isoeicosanoyl-CoA; Isotetradecanoyl-CoA; LPA(21:0/0:0); NAD; NADH; PA(21:0/i-14:0); Phosphate; TG(21:0/i-14:0/i-20:0); Water

References
PMID 18238778, PMID 21873652, PMID 16214399, PMID 8944226, PMID 24549054, PMID 7772607, PMID 14702039, PMID 17974005

Pathway: De Novo Triacylglycerol Biosynthesis TG(21:0/i-14:0/i-20:0) (SMP0035746, PW036648)